# Oxidative phosphorylation - Mycoplasma capricolum subsp. capripneumoniae 87001
KEGG pathway mcai00190
Organism: Mycoplasma capricolum subsp. capripneumoniae 87001 (Prokaryotes > Bacteria > Mycoplasmatota > Mycoplasma)
Projected from a reference pathway through KEGG orthologs, so not all of it need apply to this organism.
Class: Metabolism > Energy metabolism

[Genes]
* MCCG_0653: inorganic diphosphatase [K01507; EC 3.6.1.1]
* MCCG_0097: F-type H+-transporting ATPase subunit a [K02108]
* MCCG_0099: F-type H+-transporting ATPase subunit b [K02109]
* MCCG_0098: F-type H+-transporting ATPase subunit c [K02110]
* MCCG_0101: F0F1 ATP synthase subunit alpha [K02111; EC 7.1.2.2, 7.2.2.1]
* MCCG_0437: F0F1 ATP synthase subunit alpha [K02111; EC 7.1.2.2, 7.2.2.1]
* MCCG_0103: F0F1 ATP synthase subunit beta [K02112; EC 7.1.2.2, 7.2.2.1]
* MCCG_0438: F0F1 ATP synthase subunit beta [K02112; EC 7.1.2.2, 7.2.2.1]
* MCCG_0100: F-type H+-transporting ATPase subunit delta [K02113]
* MCCG_0104: F-type H+-transporting ATPase subunit epsilon [K02114]
* MCCG_0102: F-type H+-transporting ATPase subunit gamma [K02115]

[Modules complete in this genome]
* F-type ATPase, prokaryotes and chloroplasts (M00157)
